Methanosarcina_barkeri_str._fusaro_SEED_model (yw595/SEED), a genome-scale metabolic model of Methanosarcina barkeri str. Fusaro: subsystems with one or two reactions
The model file names no subsystems; reactions are grouped by the subsystem or pathway that their identifiers have in BiGG, VMH, KEGG or MetaCyc, so a group may be only a fragment of its pathway.

1. 2-phosphoglycerate kinase, EC 2.7.2.-
   ATP + 2-Phospho-D-glycerate => ADP + DPG  (cytosol)
   Genes: unknown gene
Subsystem: cyclic 2,3-bisphosphoglycerate biosynthesis

1. Acetyl-CoA:acetyl-CoA C-acetyltransferase, EC 2.3.1.9
   2 Acetyl-CoA => CoA + Acetoacetyl-CoA  (cytosol)
   Genes: MBd4771
Subsystem: Fatty Acid Degradation

1. ATP:acetate phosphotransferase, EC 2.7.2.15
   ATP + Acetate + H+ <=> ADP + Acetylphosphate  (cytosol)
   Genes: MBd2981
2. Acetyl-CoA:orthophosphate acetyltransferase, EC 2.3.1.8
   Phosphate + Acetyl-CoA + H+ <=> CoA + Acetylphosphate  (cytosol)
   Genes: MBd2980
Subsystem: Taurine and hypotaurine metabolism

1. Propanoate:CoA ligase (AMP-forming), EC 6.2.1.17
   ATP + CoA + H+ + Propionate => PPi + AMP + Propionyl-CoA  (cytosol)
   Genes: MBd2395
Subsystem: beta-alanine biosynthesis II

1. N-(6-Aminohexanoyl)-6-aminohexanoate amidohydrolase, EC 3.5.1.46
   H2O + N-(6-Aminohexanoyl)-6-aminohexanoate => 2 Epsilcapramine  (cytosol)
   Genes: MBd4544
Subsystem: nylon-6 oligomer degradation

1. Formaldehyde:NAD+ oxidoreductase, EC 1.2.1.46
   H2O + NAD + Formaldehyde => NADH + Formate + 2 H+  (cytosol)
   Genes: MBd4608andMBd4609
Subsystem: Chloroalkane and chloroalkene degradation

1. aminopropanol phosphorylase
   ATP + 1-Aminopropan-2-ol => ADP + (R)-1-Aminopropan-2-yl phosphate  (cytosol)
   Genes: MBd1728
Subsystem: aminopropanol phosphate biosynthesis II

1. L-Aspartate 1-carboxy-lyase, EC 4.1.1.15
   L-Aspartate + H+ => CO2 + beta-Alanine  (cytosol)
   Genes: MBd3426orMBd1187
2. (R)-Pantoate:beta-alanine ligase (AMP-forming), EC 6.3.2.1
   ATP + beta-Alanine + Pantoate => PPi + AMP + PAN  (cytosol)
   Genes: MBd2143
Subsystem: beta-Alanine metabolism

1. Atrazine chlorohydrolase, EC 3.8.1.8
   H2O + Atrazine => H+ + Cl- + Hydroxyatrazine  (cytosol)
   Genes: MBd2146
Subsystem: Atrazine degradation

1. 4-Carboxymuconolactone carboxy-lyase, EC 4.1.1.44
   H+ + 4-Carboxymuconolactone => CO2 + 3-oxoadipate-enol-lactone  (cytosol)
   Genes: MBd4661orMBd1538
Subsystem: Benzoate degradation

1. coenzyme M synthase
   H2O + sulfoethylcysteine => NH3 + Pyruvate + CoM  (cytosol)
   Genes: unknown gene
2. sulfomethyl thiazolidine synthase
   L-Cysteine + Sulfoacetaldehyde => H2O + 2-(sulfomethyl)thiazolidine-4-carboxylic acid  (cytosol)
   Genes: unknown gene
Subsystem: coenzyme M biosynthesis I

1. L-Aspartate-4-semialdehyde hydro-lyase (adding pyruvate and, EC 4.2.1.52
   Pyruvate + L-Aspartate4-semialdehyde => 2 H2O + H+ + Dihydrodipicolinate  (cytosol)
   Genes: MBd4506
Subsystem: L-lysine biosynthesis I

1. sn-Glycerol-3-phosphate:NAD+ 2-oxidoreductase, EC 1.1.1.8
   NAD + Glycerol-3-phosphate <=> NADH + H+ + Glycerone-phosphate  (cytosol)
   Genes: MBd3171
Subsystem: Glycerophospholipid metabolism

1. UTP:alpha-D-hexose-1-phosphate uridylyltransferase, EC 2.7.7.10
   UTP + D-Galactose 1-phosphate <=> PPi + UDP-galactose  (cytosol)
   Genes: MBd3098
2. UDPglucose 4-epimerase, EC 5.1.3.2
   UDP-glucose <=> UDP-galactose  (cytosol)
   Genes: MBd0076orMBd4484orMBd4445
Subsystem: Galactose metabolism

1. UTP:alpha-D-glucose-1-phosphate uridylyltransferase, EC 2.7.7.9
   UTP + Glucose-1-phosphate => PPi + UDP-glucose  (cytosol)
   Genes: MBd4460orMBd0049
2. UDPglucose:NAD+ oxidoreductase, EC 1.1.1.22
   H2O + 2 NAD + UDP-glucose <=> 2 NADH + 3 H+ + UDPglucuronate  (cytosol)
   Genes: MBd4483orMBd4482
Subsystem: Pentose and glucuronate interconversions

1. ADP:D-glucose 6-phosphotransferase, EC 2.7.1.147
   ADP + D-Glucose => AMP + D-glucose-6-phosphate  (cytosol)
   Genes: MBd1838
Subsystem: glycolysis V (Pyrococcus)

1. glycerol transport in/out via diffusion reversible
   Glycerol [cytosol] <=> Glycerol [extracellular]
   Genes: MBd1859
Subsystem: glycerol degradation I

1. (S)-3-Hydroxy-3-methylglutaryl-CoA acetoacetyl-CoA-lyase, EC 2.3.3.10
   H2O + Acetyl-CoA + Acetoacetyl-CoA => CoA + H+ + HMG-CoA  (cytosol)
   Genes: MBd4770
Subsystem: Synthesis and degradation of ketone bodies

1. Putrescine:putrescine 4-aminobutyltransferase (ammonia-forming), EC 2.5.1.44
   2 Putrescine => NH3 + Homospermidine  (cytosol)
   Genes: MBd1648
Subsystem: Tropane, piperidine and pyridine alkaloid biosynthesis

1. ketol-acid reductoisomerase (2-Acetolactate), EC 1.1.1.86
   NADPH + H+ + 2-Aceto-2-hydroxybutanoate <=> NADP + 2,3-Dihydroxy-3-methylvalerate  (cytosol)
   Genes: MBd3286
Subsystem: superpathway of branched chain amino acid biosynthesis

1. L-Lysine 2,3-aminomutase, EC 5.4.3.2
   L-Lysine <=> L-beta-Lysine  (cytosol)
   Genes: MBd4291
Subsystem: Lysine degradation

1. myo-Inositol 1-phosphate phosphahydrolase, EC 3.1.3.25
   H2O + Inositol 1-phosphate => Phosphate + H+ + L-Inositol  (cytosol)
   Genes: MBd1782
Subsystem: Inositol phosphate metabolism

1. molybdate transport via ABC system, EC 3.6.3.29, 3.A.1.8.-
   H2O [cytosol] + ATP [cytosol] + Molybdate [extracellular] => ADP [cytosol] + Phosphate [cytosol] + H+ [cytosol] + Molybdate [cytosol]
   Genes: (MBd3880orMBd3971orMBd0407)and(MBd3881orMBd3972orMBd0408)and(MBd3882orMBd3973)andMBd3879
Subsystem: molybdenum cofactor biosynthesis

1. Phenylacetate:CoA ligase, EC 6.2.1.30
   ATP + CoA + PACT => PPi + AMP + Phenylacetyl-CoA  (cytosol)
   Genes: MBd2742
2. L-Phenylalanine:2-oxoglutarate aminotransferase, EC 2.6.1.1, 2.6.1.9
   2-Oxoglutarate + L-Phenylalanine <=> L-Glutamate + Phenylpyruvate  (cytosol)
   Genes: MBd1820orMBd2323orMBd2171
Subsystem: Phenylalanine metabolism

1. 4-Hydroxyphenylacetate:CoA ligase (AMP-forming), EC 6.2.1.30
   ATP + CoA + H+ + 4-Hydroxyphenylacetate => PPi + AMP + 4-Hydroxyphenylacetyl-CoA  (cytosol)
   Genes: MBd2742
Subsystem: Tyrosine metabolism

1. adenosine 3',5'-bisphosphate,sulfite:oxidized-thioredoxin oxidoreductase, EC 1.8.4.8
   3-phosphoadenylylsulfate + trdrd => Adenosine 3-5-bisphosphate + Sulfite + trdox  (cytosol)
   Genes: MBd0299orMBd4226
Subsystem: Sulfur metabolism

1. Pyrophosphate phosphohydrolase, EC 3.6.1.1
   H2O + PPi => 2 Phosphate + 2 H+  (cytosol)
   Genes: ((MBd3581orMBd4871)) or ((MBd1967orMBd1966))
Subsystem: (aminomethyl)phosphonate degradation

1. Pyruvate carboxy-lyase, EC 4.1.1.1
   Pyruvate + H+ => CO2 + Acetaldehyde  (cytosol)
   Genes: MBd3535
Subsystem: pyruvate fermentation to ethanol II

1. D-Ribulose 1,5-bisphosphate carboxy-lyase (dimerizing), EC 4.1.1.39
   H2O + CO2 + D-Ribulose 1,5-bisphosphate => 2 H+ + 2 3-Phosphoglycerate  (cytosol)
   Genes: MBd4972
2. D-Fructose 6-phosphate:D-glyceraldehyde-3-phosphate glycolaldehyde, EC 2.2.1.1
   D-fructose-6-phosphate + Glyceraldehyde3-phosphate <=> D-Xylulose5-phosphate + D-Erythrose4-phosphate  (cytosol)
   Genes: unknown gene
Subsystem: Carbon fixation in photosynthetic organisms

1. ribose 1,5-bisphosphate isomerase, EC 5.3.1.29
   Ribose 1,5-bisphosphate => D-Ribulose 1,5-bisphosphate  (cytosol)
   Genes: MBd2337
Subsystem: nucleoside and nucleotide degradation (archaea)

1. Superoxide:superoxide oxidoreductase, EC 1.15.1.1
   2 O2- => O2 + H2O2  (cytosol)
   Genes: MBd1477andMBd1038
Subsystem: superoxide radicals degradation

1. L-Tryptophan:2-oxoglutarate aminotransferase, EC 2.6.1.27
   2-Oxoglutarate + L-Tryptophan <=> L-Glutamate + Indolepyruvate  (cytosol)
   Genes: MBd2323orMBd2171orMBd1820
Subsystem: Tryptophan metabolism

1. L-Tyrosine:2-oxoglutarate aminotransferase, EC 2.6.1.1, 2.6.1.9
   2-Oxoglutarate + L-Tyrosine <=> L-Glutamate + p-hydroxyphenylpyruvate  (cytosol)
   Genes: MBd1820orMBd2323orMBd2171
Subsystem: Ubiquinone and other terpenoid-quinone biosynthesis